AGORA 1.03 Aeromonas media WS: genome-scale metabolic model of Aeromonas media WS
AGORA reconstructs the metabolism of human gut microbes semi-automatically (Magnusdottir et al. 2017, PMID 27893703).

The model has 1543 reactions, 1274 metabolites and 1010 genes. Metabolites by compartment: cytosol 1118, extracellular space 156.

Subsystems (reactions, genes):
- Transport, extracellular: 194, 190
- Glycerophospholipid metabolism: 182, 27
- Exchange/demand reaction: 166, 104
- Fatty acid synthesis: 114, 16
- Nucleotide interconversion: 74, 50
- Valine, leucine, and isoleucine metabolism: 45, 37
- Cell wall biosynthesis: 39, 27
- Arginine and proline metabolism: 37, 37
- Glycolysis/gluconeogenesis: 35, 44
- Lipopolysaccharide biosynthesis: 30, 19
- Folate metabolism: 26, 25
- Methionine and cysteine metabolism: 24, 22
- Pyrimidine synthesis: 24, 21
- Pyruvate metabolism: 22, 31
- Ubiquinone and other terpenoid-quinone biosynthesis: 21, 17
- Citric acid cycle: 21, 26
- Glycine, serine, alanine, and threonine metabolism: 20, 30
- NAD metabolism: 20, 15
- Pentose phosphate pathway: 19, 17
- Peptide metabolism: 18, 8
- Histidine metabolism: 18, 19
- Starch and sucrose metabolism: 17, 13
- Vitamin B12 metabolism: 16, 9
- Aminosugar metabolism: 15, 23
- Reactions with no subsystem: 15, 42
- Pyrimidine catabolism: 15, 14
- Propanoate metabolism: 14, 21
- Terpenoid backbone biosynthesis: 14, 7
- Phenylalanine metabolism: 14, 19
- CoA synthesis: 13, 10
- Vitamin B6 metabolism: 13, 11
- Tryptophan metabolism: 13, 13
- Purine synthesis: 13, 13
- Alanine and aspartate metabolism: 13, 22
- Vitamin B2 metabolism: 13, 15
- Purine catabolism: 12, 16
- Glyoxylate and dicarboxylate metabolism: 11, 11
- Glutamate metabolism: 10, 21
- Fructose and mannose metabolism: 10, 9
- Fatty acid oxidation: 9, 10
- Lysine metabolism: 9, 9
- Heme synthesis: 9, 9
- Pentose and glucuronate interconversions: 8, 12
- Tyrosine metabolism: 8, 17
- Glutathione metabolism: 7, 13
- Urea cycle: 7, 13
- Thiamine metabolism: 7, 8
- Galactose metabolism: 7, 11
- beta-Alanine metabolism: 6, 14
- Biotin metabolism: 6, 8
- Nitrogen metabolism: 6, 11
- Unassigned: 6, 7
- Butanoate metabolism: 5, 8
- Nucleotide salvage pathway: 4, 4
- Cholesterol metabolism: 4, 3
- Sulfur metabolism: 4, 7
- Aminobenzoate degradation: 3, 5
- Oxidative phosphorylation: 3, 9
- Miscellaneous: 3, 4
- Inositol phosphate metabolism: 3, 1
- ROS detoxification: 3, 7
- Methane metabolism: 2, 1
- Nucleotide sugar metabolism: 2, 6
- tRNA Charging: 2, 3
- Tetrahydrobiopterin metabolism: 2, 2
- CoA catabolism: 2, 2
- Others: 2, 2
- Bile acid synthesis: 2, 7
- Selenoamino acid metabolism: 2, 3
- Ascorbate and aldarate metabolism: 1, 3
- Biosynthesis of siderophore group nonribosomal peptides: 1, 2
- Taurine and hypotaurine metabolism: 1, 1
- Squalene and cholesterol synthesis: 1, 1
- O-Glycan degradation: 1, 2
- Benzoate degradation: 1, 2
- Plant polysaccharide degradation: 1, 1
- Vitamin A metabolism: 1, 4
- Lipoate metabolism: 1, 2
- Carbon fixation in photosynthetic organisms: 1, 1

Biomass reaction biomass440: 0.0030965 10-Formyltetrahydrofolate + 0.0030965 2-Demethylmenaquinone 8 + 0.0030965 5-Methyltetrahydrofolate + 0.0030965 acyl carrier protein + 0.025011 Peptidoglycan polymer (n subunits) + 0.0030965 Adenosylcobalamin + 0.42793 L-alanine + 0.0030965 S-Adenosyl-L-methionine + 0.2467 L-argininium(1+) + 0.20083 L-asparagine + 0.20083 L-aspartate(1-) + 40.1102 ATP + 0.0030965 calcium(2+) + 0.0030965 Chloride + 0.010648 cardiolipin (tetraoctadecanoyl, n-C18:0) + 0.010648 cardiolipin (14-methyl-hexadecanoyl, anteiso-C17) + 0.010648 cardiolipin (15-methyl-hexadecanoyl, iso-C17) + 0.0030965 Coenzyme A + 0.0030965 Co2+ + 0.025011 core oligosaccharide lipid A + 0.084104 CTP + 0.0030965 Cu2+ + 0.076146 L-cysteine + 0.012504 dATP + 0.019534 dCTP + 0.019534 dGTP + DNA replication + 0.012504 dTTP + 0.0030965 Flavin adenine dinucleotide oxidized + 0.0030965 Fe2+ + 0.0030965 Fe3+ + 0.21909 L-glutamine + 0.21909 L-glutamate(1-) + 0.50987 Glycine + 0.0030965 Reduced glutathione + 0.13541 GTP + 35.5403 Water + 0.079264 L-histidine + 0.2418 L-isoleucine + 0.0030965 potassium + 0.37539 L-leucine + 0.28544 L-lysinium(1+) + 0.1278 L-methionine + 0.0030965 magnesium + 0.0030965 Mn2+ + 0.0030965 Menaquinone 8 + 0.0030965 Nicotinamide adenine dinucleotide + 0.0030965 Nicotinamide adenine dinucleotide phosphate + 0.010648 phosphatidylethanolamine (dioctadecanoyl, n-C18:0) + 0.010648 Phosphatidylethanolamine (14-methyl-hexadecanoyl, anteiso-C17) + 0.010648 Phosphatidylethanolamine (15-methyl-hexadecanoyl, iso-C17) + 0.010648 Phosphatidylglycerol (dioctadecanoyl, n-C18:0) + 0.010648 Phosphatidylglycerol (14-methyl-hexadecanoyl, anteiso-C17) + 0.010648 Phosphatidylglycerol (15-methyl-hexadecanoyl, iso-C17) + 0.15452 L-phenylalanine + 0.0030965 Protoheme + 0.18435 L-proline + Protein biosynthesis + 0.0030965 Putrescine + 0.0030965 Pyridoxal 5-phosphate + 0.0030965 Ubiquinone-8 + 0.0030965 Riboflavin + RNA transcription + 0.17946 L-serine + 0.0030965 Siroheme + 0.0030965 sulfate + 0.0030965 Spermidine + 0.0030965 5,6,7,8-Tetrahydrofolate + 0.0030965 Thiamine diphosphate + 0.21107 L-threonine + 0.047202 L-tryptophan + 0.12068 L-tyrosine + 0.025011 Undecaprenyl diphosphate + 0.090832 UTP + 0.35223 L-valine + 0.0030965 Zinc => 0.025011 Peptidoglycan polymer (n-1 subunits) + 40 ADP + 0.0030965 apoprotein + Produced biomass + 0.0030965 Cobinamide + 0.0030965 5,6-Dimethylbenzimidazole + 40 proton + 39.9969 hydrogenphosphate + 0.48459 Diphosphate